One subsystem of AB141P03Balanced (celawson87/reverseEcology), a genome-scale metabolic model of an organism or community that the file does not name: 5 reactions and 3 genes.

1. citrate hydro-lyase, EC 4.2.1.3
   Citrate <-> Isocitrate  (cytoplasm)
   Genes: unknown genes and kb|g.236179.CDS.487

2. Isocitrate:NADP+ oxidoreductase (decarboxylating), EC 1.1.1.42
   NADP + Isocitrate <-> H+ + Oxalosuccinate + NADPH  (cytoplasm)
   Genes: kb|g.236179.CDS.439

3. Oxalosuccinate:NADP+ oxidoreductase (decarboxylating), EC 1.1.1.42
   H+ + Oxalosuccinate -> CO2 + 2-Oxoglutarate  (cytoplasm)
   Genes: kb|g.236179.CDS.439

4. (S)-Malate hydro-lyase, EC 4.2.1.2
   L-Malate <-> Fumarate + H2O  (cytoplasm)
   Genes: kb|g.236179.CDS.82

5. citrate hydro-lyase, EC 4.2.1.3, 4.2.1.4
   Citrate <-> H2O + cis-Aconitate  (cytoplasm)
   Genes: unknown gene and kb|g.236179.CDS.487

Genes: kb|g.236179.CDS.439, kb|g.236179.CDS.487, kb|g.236179.CDS.82

Subsystem: TCA Cycle